SRR9274899.asm1 (Gibbons-Lab/2021_microbiome_course_data): Nitrogen metabolism
Organism: an organism or community that the file does not name
15 reactions and 12 genes.
The model file names no subsystems; reactions are grouped by the subsystem or pathway that their identifiers have in BiGG, VMH, KEGG or MetaCyc, so a group may be only a fragment of its pathway.

- Agmatine + H2O → N-Carbamoylputrescine + Ammonium in the cytosol. Agmatine deaminase (EC 3.5.3.12), encoded by k141_72_45. Rhea 18037, 18038; KEGG R01416; MetaNetX MNXR95529.
- N-Carbamoylputrescine + 2 H2O + H+ → Bicarbonate + Ammonium + Putrescine in the cytosol. N-carbamoylputrescine amidohydrolase, encoded by k141_72_44. MetaNetX MNXR96483.
- Allantoin + H2O → Allantoate + H+ in the cytosol. Allantoinase (EC 3.5.2.5), encoded by k141_54_68. Rhea 30819, 30820; MetaNetX MNXR95769.
- CO2 + 5,10-Methylenetetrahydrofolate + NADH + Ammonium → Glycine + NAD+ + 5,6,7,8-Tetrahydrofolate in the cytosol. Glycine cleavage system, cytosol (EC 1.4.4.2, 1.8.1.4, 2.1.2.10), encoded by k141_54_12. Rhea 27758, 27759; KEGG R01221; MetaNetX MNXR100330.
- CO2 + H2O ⇌ Carbonic acid in the cytosol. Carboxylic acid dissociation, encoded by k141_69_124. MetaNetX MNXR138493.
- H+ + NADH + 2 Nitric oxide → H2O + Nitrous oxide + NAD+ in the cytosol. NADH:flavorubredoxin oxidoreductase (EC 1.7.1.14), encoded by k141_40_136 or (k141_40_136 and k141_41_3). Rhea 29607, 29608; KEGG R02492; MetaNetX MNXR101954.
- H+ + Nitrous oxide + NADH → H2O + Nitrogen + NAD+ in the cytosol. Nitrous oxide reductase (nadh) (EC 1.7.99.6), encoded by k141_99_61. MetaNetX MNXR101796.
- 5 H+ + 3 NADPH + Nitrite → 2 H2O + 3 NADP+ + Ammonium in the cytosol. Nitrite Reductase (NADPH) (EC 1.7.1.4), encoded by k141_41_3. Rhea 24632, 24633; KEGG R00789; MetaNetX MNXR102063.
- 2 H+ [periplasm] + Nitrite [periplasm] + 3 Ubiquinol-8 [cytosol] → 2 H2O [periplasm] + Ammonium [periplasm] + 3 Ubiquinone-8 [cytosol]. Nitrite Reductase (Ubiquinole-8, periplasm), encoded by k141_99_121 or k141_99_67. Rhea 29155, 29156; MetaNetX MNXR102064.
- 2 H+ [periplasm] + 3 Menaquinol 8 [cytosol] + Nitrite [periplasm] → 2 H2O [periplasm] + 3 Menaquinone 8 [cytosol] + Ammonium [periplasm]. Nitrite Reductase (Menaquinole-8, periplasm), encoded by k141_99_121 or k141_99_67. Rhea 29163, 29164; MetaNetX MNXR102065.
- 4 H+ + 3 NADH + Nitrite → H2O + 3 NAD+ + Ammonium hydroxide in the cytosol. Nitrite reductase (NADH), encoded by k141_41_3. MetaNetX MNXR102068.
- 4 H+ + 3 NADPH + Nitrite → H2O + 3 NADP+ + Ammonium hydroxide in the cytosol. Nitrite reductase (NADPH) (EC 1.7.1.4), encoded by k141_41_3. MetaNetX MNXR102069.
- H2O + 2 H+ + (-)-Ureidoglycolate → CO2 + Glyoxylate + 2 Ammonium in the cytosol. Ureidoglycolate hydrolase (EC 3.5.1.116, 3.5.3.19), no gene assigned. Rhea 19809, 19810; KEGG R00469; MetaNetX MNXR105091.
- L-Glutamate + H2O + NAD+ ⇌ 2-Oxoglutarate + 2 H+ + NADH + Ammonia in the cytosol. Glutamate dehydrogenase (NAD) (EC 1.4.1.2, 1.4.1.3, 1.4.1.4), encoded by k141_96_165. Rhea 15133, 15134; KEGG R00243; MetaNetX MNXR100085.
- 2-Oxoglutarate + 2 Reduced ferredoxin + L-Glutamine + 2 H+ → 2 Oxidized ferredoxin + 2 L-Glutamate in the cytosol. L-glutamate ferredoxin oxidoreductase (EC 1.4.7.1), encoded by k141_72_138. KEGG R00021; MetaNetX MNXR100245.

Genes: k141_72_45, k141_54_68, k141_72_44, k141_96_165, k141_72_138, k141_54_12, k141_69_124, k141_99_61, k141_40_136, k141_41_3, k141_99_121, k141_99_67